A KEGG organism pathway
Organism: Rothia aeria (Prokaryotes > Bacteria > Actinomycetota > Rothia) (part 1 of 4)
The steps and any description are KEGG's general ones. This genome's genes are matched to them by orthology.

Reaction sequence 1:
1. beta-D-Glucose 6-phosphate <=> D-Glucono-1,5-lactone 6-phosphate. beta-D-Glucose 6-phosphate + NADP+ <=> D-Glucono-1,5-lactone 6-phosphate + NADPH + H+ (R02736, EC 1.1.1.363, 1.1.1.49). Catalysed by glucose-6-phosphate 1-dehydrogenase: RA11412_1745. Alternatively: beta-D-Glucose 6-phosphate + NAD+ <=> D-Glucono-1,5-lactone 6-phosphate + NADH + H+ (R10907, EC 1.1.1.363). Catalysed by glucose-6-phosphate 1-dehydrogenase: RA11412_1745.
2. D-Glucono-1,5-lactone 6-phosphate <=> 6-Phospho-D-gluconate. D-Glucono-1,5-lactone 6-phosphate + H2O <=> 6-Phospho-D-gluconate (R02035, EC 3.1.1.31). Catalysed by 6-phosphogluconolactonase: RA11412_1743.
3. 6-Phospho-D-gluconate <=> D-Ribulose 5-phosphate. 6-Phospho-D-gluconate + NADP+ <=> D-Ribulose 5-phosphate + CO2 + NADPH + H+ (R01528, EC 1.1.1.44). Catalysed by 6-phosphogluconate dehydrogenase: RA11412_2127. Alternatively: 6-Phospho-D-gluconate + NAD+ <=> D-Ribulose 5-phosphate + CO2 + NADH + H+ (R10221, EC 1.1.1.343). Catalysed by 6-phosphogluconate dehydrogenase: RA11412_2127.
4. D-Ribulose 5-phosphate <=> D-Xylulose 5-phosphate (R01529, EC 5.1.3.1). Catalysed by ribulose-phosphate 3-epimerase: RA11412_2150.
5. From the product of step 3: D-Ribulose 5-phosphate <=> D-Ribose 5-phosphate. D-Ribose 5-phosphate <=> D-Ribulose 5-phosphate (R01056, EC 5.3.1.6). Catalysed by ribose 5-phosphate isomerase B: RA11412_2048.
6. D-Ribose 5-phosphate + D-Xylulose 5-phosphate <=> Sedoheptulose 7-phosphate + D-Glyceraldehyde 3-phosphate. Sedoheptulose 7-phosphate + D-Glyceraldehyde 3-phosphate <=> D-Ribose 5-phosphate + D-Xylulose 5-phosphate (R01641, EC 2.2.1.1). Catalysed by transketolase: RA11412_1749.
7. Sedoheptulose 7-phosphate + D-Glyceraldehyde 3-phosphate <=> D-Erythrose 4-phosphate + D-Fructose 6-phosphate (R08575, EC 2.2.1.2). Catalysed by transaldolase: RA11412_1747.
8. D-Erythrose 4-phosphate + D-Xylulose 5-phosphate <=> D-Fructose 6-phosphate + D-Glyceraldehyde 3-phosphate. D-Fructose 6-phosphate + D-Glyceraldehyde 3-phosphate <=> D-Erythrose 4-phosphate + D-Xylulose 5-phosphate (R01067, EC 2.2.1.1). Catalysed by transketolase: RA11412_1749.
9. D-Fructose 6-phosphate <=> alpha-D-Glucose 6-phosphate. alpha-D-Glucose 6-phosphate <=> D-Fructose 6-phosphate (R13199, EC 5.3.1.9). Catalysed by glucose-6-phosphate isomerase: RA11412_2397.
10. alpha-D-Glucose 6-phosphate <=> beta-D-Glucose 6-phosphate (R02739, EC 5.3.1.9). Catalysed by glucose-6-phosphate isomerase: RA11412_2397.

Reaction sequence 2:
1. Pyruvate <=> (S)-2-Acetolactate. (S)-2-Acetolactate + CO2 <=> 2 Pyruvate (R00226, EC 2.2.1.6). Catalysed by acetolactate synthase I/II/III large subunit: RA11412_1530; acetolactate synthase I/III small subunit: RA11412_1531.
2. (S)-2-Acetolactate <=> 3-Hydroxy-3-methyl-2-oxobutanoic acid (R05071, EC 1.1.1.86). Catalysed by ketol-acid reductoisomerase: RA11412_1533.
3. 3-Hydroxy-3-methyl-2-oxobutanoic acid => (R)-2,3-Dihydroxy-3-methylbutanoate. (R)-2,3-Dihydroxy-3-methylbutanoate + NADP+ <=> 3-Hydroxy-3-methyl-2-oxobutanoic acid + NADPH + H+ (R04440, EC 1.1.1.86). Catalysed by ketol-acid reductoisomerase: RA11412_1533.
  Alternative to steps 2-3: (S)-2-Acetolactate => (R)-2,3-Dihydroxy-3-methylbutanoate. (R)-2,3-Dihydroxy-3-methylbutanoate + NADP+ <=> (S)-2-Acetolactate + NADPH + H+ (R04439, EC 1.1.1.86). Catalysed by ketol-acid reductoisomerase: RA11412_1533.
4. (R)-2,3-Dihydroxy-3-methylbutanoate <=> 3-Methyl-2-oxobutanoic acid. (R)-2,3-Dihydroxy-3-methylbutanoate <=> 3-Methyl-2-oxobutanoic acid + H2O (R04441, EC 4.2.1.9). Catalysed by dihydroxy-acid dehydratase: RA11412_0814.
5. 3-Methyl-2-oxobutanoic acid <=> L-Valine. L-Valine + 2-Oxoglutarate <=> 3-Methyl-2-oxobutanoic acid + L-Glutamate (R01214, EC 2.6.1.42). Catalysed by branched-chain amino acid aminotransferase: RA11412_1551.
6. New starting compound: 2-Oxobutanoate <=> (S)-2-Aceto-2-hydroxybutanoate. Pyruvate + 2-Oxobutanoate <=> (S)-2-Aceto-2-hydroxybutanoate + CO2 (R08648, EC 2.2.1.6). Catalysed by acetolactate synthase I/II/III large subunit: RA11412_1530; acetolactate synthase I/III small subunit: RA11412_1531.
7. (S)-2-Aceto-2-hydroxybutanoate <=> (R)-3-Hydroxy-3-methyl-2-oxopentanoate (R05069, EC 1.1.1.86). Catalysed by ketol-acid reductoisomerase: RA11412_1533.
8. (R)-3-Hydroxy-3-methyl-2-oxopentanoate => (R)-2,3-Dihydroxy-3-methylpentanoate. (R)-2,3-Dihydroxy-3-methylpentanoate + NADP+ <=> (R)-3-Hydroxy-3-methyl-2-oxopentanoate + NADPH + H+ (R05068, EC 1.1.1.86). Catalysed by ketol-acid reductoisomerase: RA11412_1533.
9. (R)-2,3-Dihydroxy-3-methylpentanoate <=> (S)-3-Methyl-2-oxopentanoic acid. (R)-2,3-Dihydroxy-3-methylpentanoate <=> (S)-3-Methyl-2-oxopentanoic acid + H2O (R05070, EC 4.2.1.9). Catalysed by dihydroxy-acid dehydratase: RA11412_0814.
10. (S)-3-Methyl-2-oxopentanoic acid <=> L-Isoleucine. L-Isoleucine + 2-Oxoglutarate <=> (S)-3-Methyl-2-oxopentanoic acid + L-Glutamate (R02199, EC 2.6.1.42). Catalysed by branched-chain amino acid aminotransferase: RA11412_1551.

Reaction sequence 3:
1. 5-Phospho-alpha-D-ribose 1-diphosphate + L-Glutamine <=> 5-Phosphoribosylamine. 5-Phosphoribosylamine + Diphosphate + L-Glutamate <=> L-Glutamine + 5-Phospho-alpha-D-ribose 1-diphosphate + H2O (R01072, EC 2.4.2.14). Catalysed by amidophosphoribosyltransferase: RA11412_0077, RA11412_0078.
2. 5-Phosphoribosylamine <=> 5'-Phosphoribosylglycinamide. ATP + 5-Phosphoribosylamine + Glycine <=> ADP + Orthophosphate + 5'-Phosphoribosylglycinamide (R04144, EC 6.3.4.13). Catalysed by phosphoribosylamine---glycine ligase: RA11412_0071.
3. 5'-Phosphoribosylglycinamide <=> 5'-Phosphoribosyl-N-formylglycinamide. 10-Formyltetrahydrofolate + 5'-Phosphoribosylglycinamide <=> Tetrahydrofolate + 5'-Phosphoribosyl-N-formylglycinamide (R04325, EC 2.1.2.2). Catalysed by phosphoribosylglycinamide formyltransferase 1: RA11412_1011.
4. 5'-Phosphoribosyl-N-formylglycinamide <=> 2-(Formamido)-N1-(5'-phosphoribosyl)acetamidine. ATP + 5'-Phosphoribosyl-N-formylglycinamide + L-Glutamine + H2O <=> ADP + Orthophosphate + 2-(Formamido)-N1-(5'-phosphoribosyl)acetamidine + L-Glutamate (R04463, EC 6.3.5.3). Catalysed by phosphoribosylformylglycinamidine synthase subunit PurS: RA11412_0849; phosphoribosylformylglycinamidine synthase subunit PurQ / glutaminase: RA11412_0848; phosphoribosylformylglycinamidine synthase subunit PurL: RA11412_0846, RA11412_0847.
5. 2-(Formamido)-N1-(5'-phosphoribosyl)acetamidine <=> Aminoimidazole ribotide. ATP + 2-(Formamido)-N1-(5'-phosphoribosyl)acetamidine <=> ADP + Orthophosphate + Aminoimidazole ribotide (R04208, EC 6.3.3.1). Catalysed by phosphoribosylformylglycinamidine cyclo-ligase: RA11412_0079.
6. Aminoimidazole ribotide <=> 5-Carboxyamino-1-(5-phospho-D-ribosyl)imidazole. ATP + Aminoimidazole ribotide + HCO3- <=> ADP + Orthophosphate + 5-Carboxyamino-1-(5-phospho-D-ribosyl)imidazole (R07404, EC 6.3.4.18). Catalysed by 5-(carboxyamino)imidazole ribonucleotide synthase: RA11412_1073.
7. 5-Carboxyamino-1-(5-phospho-D-ribosyl)imidazole <=> 1-(5-Phospho-D-ribosyl)-5-amino-4-imidazolecarboxylate (R07405, EC 5.4.99.18). Catalysed by 5-(carboxyamino)imidazole ribonucleotide mutase: RA11412_1071.
8. 1-(5-Phospho-D-ribosyl)-5-amino-4-imidazolecarboxylate <=> 1-(5'-Phosphoribosyl)-5-amino-4-(N-succinocarboxamide)-imidazole. ATP + 1-(5-Phospho-D-ribosyl)-5-amino-4-imidazolecarboxylate + L-Aspartate <=> ADP + Orthophosphate + 1-(5'-Phosphoribosyl)-5-amino-4-(N-succinocarboxamide)-imidazole (R04591, EC 6.3.2.6). Catalysed by phosphoribosylaminoimidazole-succinocarboxamide synthase: RA11412_0069.
9. 1-(5'-Phosphoribosyl)-5-amino-4-(N-succinocarboxamide)-imidazole <=> 1-(5'-Phosphoribosyl)-5-amino-4-imidazolecarboxamide. 1-(5'-Phosphoribosyl)-5-amino-4-(N-succinocarboxamide)-imidazole <=> Fumarate + 1-(5'-Phosphoribosyl)-5-amino-4-imidazolecarboxamide (R04559, EC 4.3.2.2). Catalysed by adenylosuccinate lyase: RA11412_0205.
10. 1-(5'-Phosphoribosyl)-5-amino-4-imidazolecarboxamide <=> 1-(5'-Phosphoribosyl)-5-formamido-4-imidazolecarboxamide. 10-Formyltetrahydrofolate + 1-(5'-Phosphoribosyl)-5-amino-4-imidazolecarboxamide <=> Tetrahydrofolate + 1-(5'-Phosphoribosyl)-5-formamido-4-imidazolecarboxamide (R04560, EC 2.1.2.3). Catalysed by phosphoribosylaminoimidazolecarboxamide formyltransferase / IMP cyclohydrolase: RA11412_1012.
11. 1-(5'-Phosphoribosyl)-5-formamido-4-imidazolecarboxamide <=> IMP. IMP + H2O <=> 1-(5'-Phosphoribosyl)-5-formamido-4-imidazolecarboxamide (R01127, EC 3.5.4.10). Catalysed by phosphoribosylaminoimidazolecarboxamide formyltransferase / IMP cyclohydrolase: RA11412_1012.

Reaction sequence 4:
1. alpha-D-Glucose <=> alpha-D-Glucose 6-phosphate. Polyphosphate + alpha-D-Glucose <=> Polyphosphate + alpha-D-Glucose 6-phosphate (R02189, EC 2.7.1.63). Catalysed by polyphosphate glucokinase: RA11412_1418.
2. alpha-D-Glucose 6-phosphate <=> D-Fructose 6-phosphate. Reaction R13199 (RA11412_2397), as in step 9 of reaction sequence 1.
3. D-Fructose 6-phosphate <=> D-Fructose 1,6-bisphosphate. ATP + D-Fructose 6-phosphate <=> ADP + D-Fructose 1,6-bisphosphate (R00756, EC 2.7.1.11). Catalysed by ATP-dependent phosphofructokinase / diphosphate-dependent phosphofructokinase: RA11412_2627.
4. D-Fructose 1,6-bisphosphate <=> Glycerone phosphate + D-Glyceraldehyde 3-phosphate (R01068, EC 4.1.2.13). Catalysed by fructose-bisphosphate aldolase, class II: RA11412_0634.
5. Glycerone phosphate <=> D-Glyceraldehyde 3-phosphate. D-Glyceraldehyde 3-phosphate <=> Glycerone phosphate (R01015, EC 5.3.1.1). Catalysed by triosephosphate isomerase (TIM): RA11412_1710.
6. D-Glyceraldehyde 3-phosphate <=> 3-Phospho-D-glyceroyl phosphate. D-Glyceraldehyde 3-phosphate + Orthophosphate + NAD+ <=> 3-Phospho-D-glyceroyl phosphate + NADH + H+ (R01061, EC 1.2.1.12). Catalysed by glyceraldehyde 3-phosphate dehydrogenase (phosphorylating): RA11412_0604, RA11412_1708.
7. 3-Phospho-D-glyceroyl phosphate <=> 3-Phospho-D-glycerate. ATP + 3-Phospho-D-glycerate <=> ADP + 3-Phospho-D-glyceroyl phosphate (R01512, EC 2.7.2.3). Catalysed by phosphoglycerate kinase: RA11412_1709.
8. 3-Phospho-D-glycerate <=> 2-Phospho-D-glycerate. 2-Phospho-D-glycerate <=> 3-Phospho-D-glycerate (R01518, EC 5.4.2.11). Catalysed by 2,3-bisphosphoglycerate-dependent phosphoglycerate mutase: RA11412_0014.
9. 2-Phospho-D-glycerate <=> Phosphoenolpyruvate. 2-Phospho-D-glycerate <=> Phosphoenolpyruvate + H2O (R00658, EC 4.2.1.11). Catalysed by enolase 1/2/3: RA11412_1035.
10. Phosphoenolpyruvate <=> Pyruvate. ATP + Pyruvate <=> ADP + Phosphoenolpyruvate (R00200, EC 2.7.1.40). Catalysed by pyruvate kinase: RA11412_1655.

Reaction sequence 5:
1. Oxaloacetate <=> Phosphoenolpyruvate. GTP + Oxaloacetate <=> GDP + Phosphoenolpyruvate + CO2 (R00431, EC 4.1.1.32). Catalysed by phosphoenolpyruvate carboxykinase (GTP): RA11412_0036. Alternatively: ITP + Oxaloacetate <=> IDP + Phosphoenolpyruvate + CO2 (R00726, EC 4.1.1.32). Catalysed by phosphoenolpyruvate carboxykinase (GTP): RA11412_0036.
2. Phosphoenolpyruvate <=> 2-Phospho-D-glycerate. Reaction R00658 (RA11412_1035), as in step 9 of reaction sequence 4.
3. 2-Phospho-D-glycerate <=> 3-Phospho-D-glycerate. Reaction R01518 (RA11412_0014), as in step 8 of reaction sequence 4.
4. 3-Phospho-D-glycerate <=> 3-Phospho-D-glyceroyl phosphate. Reaction R01512 (RA11412_1709), as in step 7 of reaction sequence 4.
5. 3-Phospho-D-glyceroyl phosphate <=> D-Glyceraldehyde 3-phosphate. Reaction R01061 (RA11412_0604, RA11412_1708), as in step 6 of reaction sequence 4.
6. D-Glyceraldehyde 3-phosphate <=> Glycerone phosphate. Reaction R01015 (RA11412_1710), as in step 5 of reaction sequence 4.
7. Glycerone phosphate + D-Glyceraldehyde 3-phosphate <=> D-Fructose 1,6-bisphosphate. Reaction R01068 (RA11412_0634), as in step 4 of reaction sequence 4.
8. D-Fructose 1,6-bisphosphate <=> D-Fructose 6-phosphate. D-Fructose 1,6-bisphosphate + H2O <=> D-Fructose 6-phosphate + Orthophosphate (R00762, EC 3.1.3.11). Catalysed by fructose-1,6-bisphosphatase II: RA11412_1067.

Reaction sequence 6:
1. ADP <=> dADP. dADP + Thioredoxin disulfide + H2O <=> Thioredoxin + ADP (R02017, EC 1.17.4.1). Catalysed by ribonucleoside-diphosphate reductase alpha chain: RA11412_1980, RA11412_1981; ribonucleoside-diphosphate reductase beta chain: RA11412_1978.
2. dADP <=> dATP. ATP + dADP <=> ADP + dATP (R01137, EC 2.7.4.6). Catalysed by nucleoside-diphosphate kinase: RA11412_2007.
3. New starting compound: GDP <=> dGDP. dGDP + Thioredoxin disulfide + H2O <=> GDP + Thioredoxin (R02019, EC 1.17.4.1). Catalysed by ribonucleoside-diphosphate reductase alpha chain: RA11412_1980, RA11412_1981; ribonucleoside-diphosphate reductase beta chain: RA11412_1978.
4. dGDP <=> dGTP. ATP + dGDP <=> ADP + dGTP (R01857, EC 2.7.4.6). Catalysed by nucleoside-diphosphate kinase: RA11412_2007.
5. New starting compound: CDP <=> dCDP. dCDP + Thioredoxin disulfide + H2O <=> Thioredoxin + CDP (R02024, EC 1.17.4.1). Catalysed by ribonucleoside-diphosphate reductase alpha chain: RA11412_1980, RA11412_1981; ribonucleoside-diphosphate reductase beta chain: RA11412_1978.
6. dCDP <=> dCTP. ATP + dCDP <=> ADP + dCTP (R02326, EC 2.7.4.6). Catalysed by nucleoside-diphosphate kinase: RA11412_2007.
7. New starting compound: UDP <=> dUDP. dUDP + Thioredoxin disulfide + H2O <=> Thioredoxin + UDP (R02018, EC 1.17.4.1). Catalysed by ribonucleoside-diphosphate reductase alpha chain: RA11412_1980, RA11412_1981; ribonucleoside-diphosphate reductase beta chain: RA11412_1978.
8. dUDP <=> dUTP. ATP + dUDP <=> ADP + dUTP (R02331, EC 2.7.4.6). Catalysed by nucleoside-diphosphate kinase: RA11412_2007.

Reaction sequence 7:
1. Phosphoenolpyruvate + D-Erythrose 4-phosphate <=> 2-Dehydro-3-deoxy-D-arabino-heptonate 7-phosphate. Phosphoenolpyruvate + D-Erythrose 4-phosphate + H2O <=> 2-Dehydro-3-deoxy-D-arabino-heptonate 7-phosphate + Orthophosphate (R01826, EC 2.5.1.54). Catalysed by 3-deoxy-7-phosphoheptulonate synthase: RA11412_1382.
2. 2-Dehydro-3-deoxy-D-arabino-heptonate 7-phosphate <=> 3-Dehydroquinate. 2-Dehydro-3-deoxy-D-arabino-heptonate 7-phosphate <=> 3-Dehydroquinate + Orthophosphate (R03083, EC 4.2.3.4). Catalysed by 3-dehydroquinate synthase: RA11412_1885.
3. 3-Dehydroquinate <=> 3-Dehydroshikimate. 3-Dehydroquinate <=> 3-Dehydroshikimate + H2O (R03084, EC 4.2.1.10). Catalysed by 3-dehydroquinate dehydratase II: RA11412_0901.
4. 3-Dehydroshikimate <=> Shikimate. Shikimate + NADP+ <=> 3-Dehydroshikimate + NADPH + H+ (R02413, EC 1.1.1.25). Catalysed by shikimate dehydrogenase: RA11412_0499.
5. Shikimate <=> Shikimate 3-phosphate. ATP + Shikimate <=> ADP + Shikimate 3-phosphate (R02412, EC 2.7.1.71). Catalysed by shikimate kinase: RA11412_1887.
6. Shikimate 3-phosphate <=> 5-O-(1-Carboxyvinyl)-3-phosphoshikimate. Phosphoenolpyruvate + Shikimate 3-phosphate <=> Orthophosphate + 5-O-(1-Carboxyvinyl)-3-phosphoshikimate (R03460, EC 2.5.1.19). Catalysed by 3-phosphoshikimate 1-carboxyvinyltransferase: RA11412_2265.
7. 5-O-(1-Carboxyvinyl)-3-phosphoshikimate <=> Chorismate. 5-O-(1-Carboxyvinyl)-3-phosphoshikimate <=> Chorismate + Orthophosphate (R01714, EC 4.2.3.5). Catalysed by chorismate synthase: RA11412_1888.

Reaction sequence 8:
1. D-Fructose 6-phosphate <=> D-Glucosamine 6-phosphate. L-Glutamine + D-Fructose 6-phosphate <=> L-Glutamate + D-Glucosamine 6-phosphate (R00768, EC 2.6.1.16). Catalysed by glutamine---fructose-6-phosphate transaminase (isomerizing): RA11412_2526.
2. D-Glucosamine 6-phosphate <=> alpha-D-Glucosamine 1-phosphate. alpha-D-Glucosamine 1-phosphate <=> D-Glucosamine 6-phosphate (R02060, EC 5.4.2.10). Catalysed by phosphoglucosamine mutase: RA11412_2530.
3. alpha-D-Glucosamine 1-phosphate <=> N-Acetyl-alpha-D-glucosamine 1-phosphate. Acetyl-CoA + alpha-D-Glucosamine 1-phosphate <=> CoA + N-Acetyl-alpha-D-glucosamine 1-phosphate (R05332, EC 2.3.1.157). Catalysed by bifunctional UDP-N-acetylglucosamine pyrophosphorylase / glucosamine-1-phosphate N-acetyltransferase: RA11412_1099.
4. N-Acetyl-alpha-D-glucosamine 1-phosphate <=> UDP-N-acetyl-alpha-D-glucosamine. UTP + N-Acetyl-alpha-D-glucosamine 1-phosphate <=> Diphosphate + UDP-N-acetyl-alpha-D-glucosamine (R00416, EC 2.7.7.23). Catalysed by bifunctional UDP-N-acetylglucosamine pyrophosphorylase / glucosamine-1-phosphate N-acetyltransferase: RA11412_1099.
5. UDP-N-acetyl-alpha-D-glucosamine <=> UDP-N-acetyl-3-(1-carboxyvinyl)-D-glucosamine. Phosphoenolpyruvate + UDP-N-acetyl-alpha-D-glucosamine <=> UDP-N-acetyl-3-(1-carboxyvinyl)-D-glucosamine + Orthophosphate (R00660, EC 2.5.1.7). Catalysed by UDP-N-acetylglucosamine 1-carboxyvinyltransferase: RA11412_2101.
6. UDP-N-acetyl-3-(1-carboxyvinyl)-D-glucosamine <=> UDP-N-acetylmuramate. UDP-N-acetylmuramate + NAD+ <=> UDP-N-acetyl-3-(1-carboxyvinyl)-D-glucosamine + NADH + H+ (R03191, EC 1.3.1.98). Catalysed by UDP-N-acetylmuramate dehydrogenase: RA11412_2658. Alternatively: UDP-N-acetylmuramate + NADP+ <=> UDP-N-acetyl-3-(1-carboxyvinyl)-D-glucosamine + NADPH + H+ (R03192, EC 1.3.1.98). Catalysed by UDP-N-acetylmuramate dehydrogenase: RA11412_2658.

Reaction sequence 9:
1. L-Aspartate <=> 4-Phospho-L-aspartate. ATP + L-Aspartate <=> ADP + 4-Phospho-L-aspartate (R00480, EC 2.7.2.4). Catalysed by aspartate kinase: RA11412_0851.
2. 4-Phospho-L-aspartate <=> L-Aspartate 4-semialdehyde. L-Aspartate 4-semialdehyde + Orthophosphate + NADP+ <=> 4-Phospho-L-aspartate + NADPH + H+ (R02291, EC 1.2.1.11). Catalysed by aspartate-semialdehyde dehydrogenase: RA11412_2645.
3. L-Aspartate 4-semialdehyde <=> L-Homoserine. L-Homoserine + NAD+ <=> L-Aspartate 4-semialdehyde + NADH + H+ (R01773, EC 1.1.1.3). Catalysed by homoserine dehydrogenase: RA11412_1453. Alternatively: L-Homoserine + NADP+ <=> L-Aspartate 4-semialdehyde + NADPH + H+ (R01775, EC 1.1.1.3). Catalysed by homoserine dehydrogenase: RA11412_1453.
4. L-Homoserine <=> O-Phospho-L-homoserine. ATP + L-Homoserine <=> ADP + O-Phospho-L-homoserine (R01771, EC 2.7.1.39). Catalysed by homoserine kinase: RA11412_1456.
5. O-Phospho-L-homoserine <=> L-Threonine. O-Phospho-L-homoserine + H2O <=> L-Threonine + Orthophosphate (R01466, EC 4.2.3.1). Catalysed by threonine synthase: RA11412_1454.

Reaction sequence 10:
1. UDP <=> dUDP. Reaction R02018 (RA11412_1980, RA11412_1981, RA11412_1978), as in step 7 of reaction sequence 6.
2. dUDP <=> dUTP. Reaction R02331 (RA11412_2007), as in step 8 of reaction sequence 6.
3. dUTP <=> dUMP. dUTP + H2O <=> dUMP + Diphosphate (R02100, EC 3.6.1.23). Catalysed by dUTP diphosphatase: RA11412_2195.
4. dUMP <=> dTMP. dUMP + 5,10-Methylenetetrahydrofolate <=> Dihydrofolate + dTMP (R02101, EC 2.1.1.45). Catalysed by thymidylate synthase: RA11412_2642.
5. dTMP <=> dTDP. ATP + dTMP <=> ADP + dTDP (R02094, EC 2.7.4.9). Catalysed by dTMP kinase: RA11412_0020.
6. dTDP <=> dTTP. ATP + dTDP <=> ADP + dTTP (R02093, EC 2.7.4.6). Catalysed by nucleoside-diphosphate kinase: RA11412_2007.

Reaction sequence 11:
1. IMP <=> Xanthosine 5'-phosphate. IMP + NAD+ + H2O <=> Xanthosine 5'-phosphate + NADH + H+ (R01130, EC 1.1.1.205). Catalysed by IMP dehydrogenase: RA11412_2503, RA11412_2504.
2. Xanthosine 5'-phosphate <=> GMP. ATP + Xanthosine 5'-phosphate + Ammonia <=> AMP + Diphosphate + GMP (R01230, EC 6.3.5.2). Catalysed by GMP synthase (glutamine-hydrolysing): RA11412_2497. Alternatively: ATP + Xanthosine 5'-phosphate + L-Glutamine + H2O <=> AMP + Diphosphate + GMP + L-Glutamate (R01231, EC 6.3.5.2). Catalysed by GMP synthase (glutamine-hydrolysing): RA11412_2497.
3. GMP <=> GDP. ATP + GMP <=> ADP + GDP (R00332, EC 2.7.4.8). Catalysed by guanylate kinase: RA11412_1873.
4. GDP <=> GTP. ATP + GDP <=> ADP + GTP (R00330, EC 2.7.4.6). Catalysed by nucleoside-diphosphate kinase: RA11412_2007.

Reaction sequence 12:
1. UMP <=> UDP. ATP + UMP <=> ADP + UDP (R00158, EC 2.7.4.22). Catalysed by uridylate kinase: RA11412_1219.
2. UDP <=> UTP. ATP + UDP <=> ADP + UTP (R00156, EC 2.7.4.6). Catalysed by nucleoside-diphosphate kinase: RA11412_2007.
3. UTP <=> CTP. ATP + UTP + Ammonia <=> ADP + Orthophosphate + CTP (R00571, EC 6.3.4.2). Catalysed by CTP synthase: RA11412_1332. Alternatively: ATP + UTP + L-Glutamine + H2O <=> ADP + Orthophosphate + CTP + L-Glutamate (R00573, EC 6.3.4.2). Catalysed by CTP synthase: RA11412_1332.
4. CTP <=> CDP. ATP + CDP <=> ADP + CTP (R00570, EC 2.7.4.6). Catalysed by nucleoside-diphosphate kinase: RA11412_2007.

Reaction sequence 13:
1. 2-Oxoglutarate + Enzyme N6-(lipoyl)lysine => [Dihydrolipoyllysine-residue succinyltransferase] S-succinyldihydrolipoyllysine. 2-Oxoglutarate + Thiamin diphosphate <=> 3-Carboxy-1-hydroxypropyl-ThPP + CO2 (R00621, EC 1.2.4.2). Catalysed by 2-oxoglutarate dehydrogenase E1 component: RA11412_2260; multifunctional 2-oxoglutarate metabolism enzyme: RA11412_2259. Then: 3-Carboxy-1-hydroxypropyl-ThPP + Enzyme N6-(lipoyl)lysine <=> [Dihydrolipoyllysine-residue succinyltransferase] S-succinyldihydrolipoyllysine + Thiamin diphosphate (R03316, EC 1.2.4.2). Catalysed by 2-oxoglutarate dehydrogenase E1 component: RA11412_2260; multifunctional 2-oxoglutarate metabolism enzyme: RA11412_2259. Alternatively: 2-Oxoglutarate + Enzyme N6-(lipoyl)lysine <=> [Dihydrolipoyllysine-residue succinyltransferase] S-succinyldihydrolipoyllysine + CO2 (R01700, EC 1.2.4.2). Catalysed by 2-oxoglutarate dehydrogenase E1 component: RA11412_2260; multifunctional 2-oxoglutarate metabolism enzyme: RA11412_2259.
2. [Dihydrolipoyllysine-residue succinyltransferase] S-succinyldihydrolipoyllysine => Succinyl-CoA + Enzyme N6-(dihydrolipoyl)lysine. Succinyl-CoA + Enzyme N6-(dihydrolipoyl)lysine <=> CoA + [Dihydrolipoyllysine-residue succinyltransferase] S-succinyldihydrolipoyllysine (R02570, EC 2.3.1.61). Catalysed by multifunctional 2-oxoglutarate metabolism enzyme: RA11412_2259.
3. Enzyme N6-(dihydrolipoyl)lysine <=> Enzyme N6-(lipoyl)lysine. Enzyme N6-(dihydrolipoyl)lysine + NAD+ <=> Enzyme N6-(lipoyl)lysine + NADH + H+ (R07618, EC 1.8.1.4). Catalysed by dihydrolipoyl dehydrogenase: RA11412_2234.
4. Succinyl-CoA <=> Succinate. ATP + Succinate + CoA <=> ADP + Orthophosphate + Succinyl-CoA (R00405, EC 6.2.1.5). Catalysed by succinyl-CoA synthetase alpha subunit: RA11412_0106; succinyl-CoA synthetase beta subunit: RA11412_0107.
5. Succinate <=> Fumarate. Quinone + Succinate <=> Hydroquinone + Fumarate (R02164, EC 1.3.5.1). Catalysed by succinate dehydrogenase flavoprotein subunit: RA11412_1027; succinate dehydrogenase iron-sulfur subunit: RA11412_1028; succinate dehydrogenase cytochrome b subunit: RA11412_1025; succinate dehydrogenase membrane anchor subunit: RA11412_1026.
6. Fumarate <=> (S)-Malate. (S)-Malate <=> Fumarate + H2O (R01082, EC 4.2.1.2). Catalysed by fumarate hydratase, class II: RA11412_1063.
7. (S)-Malate <=> Oxaloacetate. (S)-Malate + Quinone <=> Oxaloacetate + Hydroquinone (R00361, EC 1.1.5.4). Catalysed by malate dehydrogenase (quinone): RA11412_1523.

Reaction sequence 14:
1. Pantothenate <=> D-4'-Phosphopantothenate. ATP + Pantothenate <=> ADP + D-4'-Phosphopantothenate (R03018, EC 2.7.1.33). Catalysed by type I pantothenate kinase: RA11412_2527.
2. D-4'-Phosphopantothenate <=> (R)-4'-Phosphopantothenoyl-L-cysteine. CTP + D-4'-Phosphopantothenate + L-Cysteine <=> CMP + Diphosphate + (R)-4'-Phosphopantothenoyl-L-cysteine (R04231, EC 6.3.2.5). Catalysed by phosphopantothenoylcysteine decarboxylase / phosphopantothenate---cysteine ligase: RA11412_1871.
3. (R)-4'-Phosphopantothenoyl-L-cysteine <=> Pantetheine 4'-phosphate. (R)-4'-Phosphopantothenoyl-L-cysteine <=> Pantetheine 4'-phosphate + CO2 (R03269, EC 4.1.1.36). Catalysed by phosphopantothenoylcysteine decarboxylase / phosphopantothenate---cysteine ligase: RA11412_1871.
4. Pantetheine 4'-phosphate <=> Dephospho-CoA. ATP + Pantetheine 4'-phosphate <=> Diphosphate + Dephospho-CoA (R03035, EC 2.7.7.3). Catalysed by pantetheine-phosphate adenylyltransferase: RA11412_2085.
5. Dephospho-CoA <=> CoA. ATP + Dephospho-CoA <=> ADP + CoA (R00130, EC 2.7.1.24). Catalysed by dephospho-CoA kinase: RA11412_1669.

Reaction sequence 15:
1. IMP <=> N6-(1,2-Dicarboxyethyl)-AMP. GTP + IMP + L-Aspartate <=> GDP + Orthophosphate + N6-(1,2-Dicarboxyethyl)-AMP (R01135, EC 6.3.4.4). Catalysed by adenylosuccinate synthase: RA11412_0259.
2. N6-(1,2-Dicarboxyethyl)-AMP <=> AMP. N6-(1,2-Dicarboxyethyl)-AMP <=> Fumarate + AMP (R01083, EC 4.3.2.2). Catalysed by adenylosuccinate lyase: RA11412_0205.
3. AMP <=> ADP. ATP + AMP <=> 2 ADP (R00127, EC 2.7.4.3). Catalysed by adenylate kinase: RA11412_2547.
4. ADP <=> ATP. ATP + NDP <=> ADP + Nucleoside triphosphate (R00331, EC 2.7.4.6). Catalysed by nucleoside-diphosphate kinase: RA11412_2007.

Reaction sequence 16:
1. Tetrahydrofolate <=> 5,10-Methylenetetrahydrofolate. 5,10-Methylenetetrahydrofolate + Glycine + H2O <=> Tetrahydrofolate + L-Serine (R00945, EC 2.1.2.1). Catalysed by glycine hydroxymethyltransferase: RA11412_1014.
2. 5,10-Methylenetetrahydrofolate <=> 5,10-Methenyltetrahydrofolate. 5,10-Methylenetetrahydrofolate + NADP+ <=> 5,10-Methenyltetrahydrofolate + NADPH (R01220, EC 1.5.1.5). Catalysed by methylenetetrahydrofolate dehydrogenase (NADP+) / methenyltetrahydrofolate cyclohydrolase: RA11412_1015.
3. 5,10-Methenyltetrahydrofolate <=> 10-Formyltetrahydrofolate. 5,10-Methenyltetrahydrofolate + H2O <=> 10-Formyltetrahydrofolate + H+ (R01655, EC 3.5.4.9). Catalysed by methylenetetrahydrofolate dehydrogenase (NADP+) / methenyltetrahydrofolate cyclohydrolase: RA11412_1015.
4. 10-Formyltetrahydrofolate <=> Tetrahydrofolate. Tetrahydrofolate + Formate + ATP <=> ADP + Orthophosphate + 10-Formyltetrahydrofolate (R00943, EC 6.3.4.3). Catalysed by formate--tetrahydrofolate ligase: RA11412_1971, RA11412_1973.

Reaction sequence 17:
1. Glycine + Lipoylprotein <=> [Protein]-S8-aminomethyldihydrolipoyllysine + CO2 (R03425, EC 1.4.4.2). Catalysed by glycine cleavage system P protein (glycine dehydrogenase): RA11412_2590.
2. [Protein]-S8-aminomethyldihydrolipoyllysine + Tetrahydrofolate <=> Dihydrolipoylprotein + 5,10-Methylenetetrahydrofolate + Ammonia (R04125, EC 2.1.2.10). Catalysed by glycine cleavage system T protein (aminomethyltransferase): RA11412_2589.
3. Dihydrolipoylprotein <=> Lipoylprotein. Dihydrolipoylprotein + NAD+ <=> Lipoylprotein + NADH + H+ (R03815, EC 1.8.1.4). Catalysed by dihydrolipoyl dehydrogenase: RA11412_2234.
4. From the substrate of step 2: Glycine + Tetrahydrofolate <=> Ammonia + 5,10-Methylenetetrahydrofolate. Glycine + Tetrahydrofolate + NAD+ <=> 5,10-Methylenetetrahydrofolate + Ammonia + CO2 + NADH + H+ (R01221, EC 1.4.1.27). Catalysed by glycine cleavage system P protein (glycine dehydrogenase): RA11412_2590; dihydrolipoyl dehydrogenase: RA11412_2234; glycine cleavage system T protein (aminomethyltransferase): RA11412_2589; glycine cleavage system H protein: RA11412_1368.

Reaction sequence 18:
1. 3-Methyl-2-oxobutanoic acid + Acetyl-CoA <=> alpha-Isopropylmalate. alpha-Isopropylmalate + CoA <=> Acetyl-CoA + 3-Methyl-2-oxobutanoic acid + H2O (R01213, EC 2.3.3.13). Catalysed by 2-isopropylmalate synthase: RA11412_1936.
2. alpha-Isopropylmalate => (2R,3S)-3-Isopropylmalate. alpha-Isopropylmalate <=> 2-Isopropylmaleate + H2O (R03968, EC 4.2.1.33). Catalysed by 3-isopropylmalate/(R)-2-methylmalate dehydratase large subunit: RA11412_2104; 3-isopropylmalate/(R)-2-methylmalate dehydratase small subunit: RA11412_2102. Then: (2R,3S)-3-Isopropylmalate <=> 2-Isopropylmaleate + H2O (R04001, EC 4.2.1.33). Catalysed by 3-isopropylmalate/(R)-2-methylmalate dehydratase large subunit: RA11412_2104; 3-isopropylmalate/(R)-2-methylmalate dehydratase small subunit: RA11412_2102.
3. (2R,3S)-3-Isopropylmalate <=> 4-Methyl-2-oxopentanoate. (2R,3S)-3-Isopropylmalate + NAD+ <=> (2S)-2-Isopropyl-3-oxosuccinate + NADH + H+ (R04426, EC 1.1.1.85). Catalysed by 3-isopropylmalate dehydrogenase: RA11412_1549. Then: 4-Methyl-2-oxopentanoate + CO2 <=> (2S)-2-Isopropyl-3-oxosuccinate (R01652). Non-enzymatic.

Reaction sequence 19:
1. D-Glucose 1-phosphate <=> dTDP-glucose. dTTP + D-Glucose 1-phosphate <=> Diphosphate + dTDP-glucose (R02328, EC 2.7.7.24). Catalysed by glucose-1-phosphate thymidylyltransferase: RA11412_1124.
2. dTDP-glucose <=> dTDP-4-oxo-6-deoxy-D-glucose. dTDP-glucose <=> dTDP-4-oxo-6-deoxy-D-glucose + H2O (R06513, EC 4.2.1.46). Catalysed by dTDP-glucose 4,6-dehydratase: RA11412_1125.
3. dTDP-4-oxo-6-deoxy-D-glucose <=> dTDP-4-dehydro-beta-L-rhamnose (R06514, EC 5.1.3.13). Catalysed by dTDP-4-dehydrorhamnose 3,5-epimerase/reductase: RA11412_1127.
4. dTDP-4-dehydro-beta-L-rhamnose <=> dTDP-L-rhamnose. dTDP-L-rhamnose + NADP+ <=> dTDP-4-dehydro-beta-L-rhamnose + NADPH + H+ (R02777, EC 1.1.1.133). Catalysed by dTDP-4-dehydrorhamnose reductase: RA11412_1128; dTDP-4-dehydrorhamnose 3,5-epimerase/reductase: RA11412_1127.

Reaction sequence 20:
1. Octanoyl-[acp] <=> [Lipoyl-carrier protein E2]-N6-octanoyl-L-lysine. Octanoyl-[acp] + Lipoyl-carrier protein E2 <=> [Lipoyl-carrier protein E2]-N6-octanoyl-L-lysine + Acyl-carrier protein (R12427, EC 2.3.1.181). Catalysed by lipoyl(octanoyl) transferase: RA11412_2240.
2. [Lipoyl-carrier protein E2]-N6-octanoyl-L-lysine <=> Enzyme N6-(dihydrolipoyl)lysine. [Lipoyl-carrier protein E2]-N6-octanoyl-L-lysine + [Fe-S] cluster scaffold protein carrying a [4Fe-4S]2+ cluster + 2 S-Adenosyl-L-methionine + 2 Reduced [2Fe-2S] ferredoxin + 8 H+ <=> Enzyme N6-(dihydrolipoyl)lysine + [Fe-S] cluster scaffold protein + 2 Hydrogen sulfide + 4 Fe2+ + 2 L-Methionine + 2 5'-Deoxyadenosine + 2 Oxidized [2Fe-2S] ferredoxin (R12423, EC 2.8.1.8). Catalysed by lipoyl synthase: RA11412_2242.
3. From the substrate of step 1: Octanoyl-[acp] <=> [Glycine cleavage system H]-N6-octanoyl-L-lysine. Octanoyl-[acp] + Glycine cleavage system H <=> [Glycine cleavage system H]-N6-octanoyl-L-lysine + Acyl-carrier protein (R12428, EC 2.3.1.181). Catalysed by lipoyl(octanoyl) transferase: RA11412_2240.
4. [Glycine cleavage system H]-N6-octanoyl-L-lysine <=> Dihydrolipoylprotein. [Glycine cleavage system H]-N6-octanoyl-L-lysine + [Fe-S] cluster scaffold protein carrying a [4Fe-4S]2+ cluster + 2 S-Adenosyl-L-methionine + 2 Reduced [2Fe-2S] ferredoxin + 8 H+ <=> Dihydrolipoylprotein + [Fe-S] cluster scaffold protein + 2 Hydrogen sulfide + 4 Fe2+ + 2 L-Methionine + 2 5'-Deoxyadenosine + 2 Oxidized [2Fe-2S] ferredoxin (R12424, EC 2.8.1.8). Catalysed by lipoyl synthase: RA11412_2242.

Reaction sequence 21:
1. Nitrate <=> Nitrite. Nitrite + Acceptor + H2O <=> Nitrate + Reduced acceptor (R00798, EC 1.7.99.-). Catalysed by nitrate reductase / nitrite oxidoreductase, alpha subunit: RA11412_2597; nitrate reductase / nitrite oxidoreductase, beta subunit: RA11412_2596; nitrate reductase gamma subunit: RA11412_2594. Alternatively: Nitrate + Hydroquinone <=> Nitrite + Quinone + H2O (R09497, EC 1.7.5.1). Catalysed by nitrate reductase / nitrite oxidoreductase, alpha subunit: RA11412_2597; nitrate reductase / nitrite oxidoreductase, beta subunit: RA11412_2596; nitrate reductase gamma subunit: RA11412_2594.
2. Nitrite <=> Ammonia. Ammonia + 3 NAD+ + 2 H2O <=> Nitrite + 3 NADH + 3 H+ (R00787, EC 1.7.1.15). Catalysed by nitrite reductase (NADH) large subunit: RA11412_2028; nitrite reductase (NADH) small subunit: RA11412_2026.

Reaction sequence 22:
1. L-Serine <=> O-Acetyl-L-serine. L-Serine + Acetyl-CoA <=> O-Acetyl-L-serine + CoA (R00586, EC 2.3.1.30). Catalysed by serine O-acetyltransferase: RA11412_2123.
2. O-Acetyl-L-serine + Hydrogen sulfide <=> L-Cysteine. O-Acetyl-L-serine + Hydrogen sulfide <=> L-Cysteine + Acetate (R00897, EC 2.5.1.47). Catalysed by cysteine synthase: RA11412_2122.

Reaction sequence 23:
1. Acetyl-CoA <=> Acetyl phosphate. Acetyl-CoA + Orthophosphate <=> CoA + Acetyl phosphate (R00230, EC 2.3.1.8). Catalysed by phosphate acetyltransferase: RA11412_0669.

This pathway is Metabolic pathways - Rothia aeria.
KEGG pathway raj01100
Class: Pathway map
